Reactions with no subsystem in an organism or community that the file does not name (part 83 of 106)
Subsystem of modelKMX_Humantransferin (edkerk/pcSecYeastSpecies), a genome-scale metabolic model of an organism or community that the file does not name. It holds 17128 reactions and 738 genes.

15422. r_KLMA_50519_peptide_translation
   591 ATP + 1182 H2O + 591 GTP + 26 Val-tRNA(Val) + 17 Ile-tRNA(Ile) + 26 Leu-tRNA(Leu) + 3 Trp-tRNA(Trp) + 6 Met-tRNA(Met) + 7 Cys-tRNA(Cys) + 6 His-tRNA(His) + 15 Tyr-tRNA(Tyr) + 19 Ala-tRNA(Ala) + 16 Asn-tRNA(Asn) + 9 Gln-tRNA(Gln) + 15 Gly-tRNA(Gly) + 21 Lys-tRNA(Lys) + 14 Phe-tRNA(Phe) + 16 Pro-tRNA(Pro) + 19 Ser-tRNA(Ser) + 15 Thr-tRNA(Thr) + 16 Asp-tRNA(Asp) + 9 s_0428 + 20 s_0748 => 1182 H+ + 591 ADP + 1182 phosphate + 591 GDP + 26 tRNA(Val), cytoplasmic + 17 tRNA(Ile), cytoplasmic + 26 tRNA(Leu), cytoplasmic + 3 tRNA(Trp), cytoplasmic + 6 tRNA(Met), cytoplasmic + 7 tRNA(Cys), cytoplasmic + 6 tRNA(His), cytoplasmic + 15 tRNA(Tyr), cytoplasmic + 19 tRNA(Ala), cytoplasmic + 16 tRNA(Asn), cytoplasmic + 9 tRNA(Gln), cytoplasmic + 15 tRNA(Gly), cytoplasmic + 21 tRNA(Lys), cytoplasmic + 14 tRNA(Phe), cytoplasmic + 16 tRNA(Pro), cytoplasmic + 19 tRNA(Ser), cytoplasmic + 15 tRNA(Thr), cytoplasmic + 16 tRNA(Asp), cytoplasmic + KLMA 50519 peptide + 9 s_1583 + 20 s_1591  (cytoplasm)

15423. r_KLMA_50533_peptide_translation
   1371 ATP + 2742 H2O + 1371 GTP + 66 Val-tRNA(Val) + 38 Ile-tRNA(Ile) + 51 Leu-tRNA(Leu) + 13 Trp-tRNA(Trp) + 9 Met-tRNA(Met) + 8 Cys-tRNA(Cys) + 23 His-tRNA(His) + 28 Tyr-tRNA(Tyr) + 57 Ala-tRNA(Ala) + 17 Asn-tRNA(Asn) + 17 Gln-tRNA(Gln) + 62 Gly-tRNA(Gly) + 37 Lys-tRNA(Lys) + 24 Phe-tRNA(Phe) + 39 Pro-tRNA(Pro) + 46 Ser-tRNA(Ser) + 37 Thr-tRNA(Thr) + 38 Asp-tRNA(Asp) + 31 s_0428 + 44 s_0748 => 2742 H+ + 1371 ADP + 2742 phosphate + 1371 GDP + 66 tRNA(Val), cytoplasmic + 38 tRNA(Ile), cytoplasmic + 51 tRNA(Leu), cytoplasmic + 13 tRNA(Trp), cytoplasmic + 9 tRNA(Met), cytoplasmic + 8 tRNA(Cys), cytoplasmic + 23 tRNA(His), cytoplasmic + 28 tRNA(Tyr), cytoplasmic + 57 tRNA(Ala), cytoplasmic + 17 tRNA(Asn), cytoplasmic + 17 tRNA(Gln), cytoplasmic + 62 tRNA(Gly), cytoplasmic + 37 tRNA(Lys), cytoplasmic + 24 tRNA(Phe), cytoplasmic + 39 tRNA(Pro), cytoplasmic + 46 tRNA(Ser), cytoplasmic + 37 tRNA(Thr), cytoplasmic + 38 tRNA(Asp), cytoplasmic + KLMA 50533 peptide + 31 s_1583 + 44 s_1591  (cytoplasm)

15424. r_KLMA_50536_peptide_translation
   707 ATP + 1414 H2O + 707 GTP + 13 Val-tRNA(Val) + 22 Ile-tRNA(Ile) + 40 Leu-tRNA(Leu) + 3 Trp-tRNA(Trp) + 9 Met-tRNA(Met) + 4 Cys-tRNA(Cys) + 6 His-tRNA(His) + 15 Tyr-tRNA(Tyr) + 10 Ala-tRNA(Ala) + 22 Asn-tRNA(Asn) + 10 Gln-tRNA(Gln) + 14 Gly-tRNA(Gly) + 25 Lys-tRNA(Lys) + 16 Phe-tRNA(Phe) + 14 Pro-tRNA(Pro) + 30 Ser-tRNA(Ser) + 21 Thr-tRNA(Thr) + 31 Asp-tRNA(Asp) + 17 s_0428 + 31 s_0748 => 1414 H+ + 707 ADP + 1414 phosphate + 707 GDP + 13 tRNA(Val), cytoplasmic + 22 tRNA(Ile), cytoplasmic + 40 tRNA(Leu), cytoplasmic + 3 tRNA(Trp), cytoplasmic + 9 tRNA(Met), cytoplasmic + 4 tRNA(Cys), cytoplasmic + 6 tRNA(His), cytoplasmic + 15 tRNA(Tyr), cytoplasmic + 10 tRNA(Ala), cytoplasmic + 22 tRNA(Asn), cytoplasmic + 10 tRNA(Gln), cytoplasmic + 14 tRNA(Gly), cytoplasmic + 25 tRNA(Lys), cytoplasmic + 16 tRNA(Phe), cytoplasmic + 14 tRNA(Pro), cytoplasmic + 30 tRNA(Ser), cytoplasmic + 21 tRNA(Thr), cytoplasmic + 31 tRNA(Asp), cytoplasmic + KLMA 50536 peptide + 17 s_1583 + 31 s_1591  (cytoplasm)

15425. r_KLMA_50550_peptide_translation
   331 ATP + 662 H2O + 331 GTP + 13 Val-tRNA(Val) + 11 Ile-tRNA(Ile) + 19 Leu-tRNA(Leu) + 2 Trp-tRNA(Trp) + 4 Met-tRNA(Met) + 3 Cys-tRNA(Cys) + 4 His-tRNA(His) + 7 Tyr-tRNA(Tyr) + 16 Ala-tRNA(Ala) + 6 Asn-tRNA(Asn) + 6 Gln-tRNA(Gln) + 13 Gly-tRNA(Gly) + 10 Lys-tRNA(Lys) + 4 Phe-tRNA(Phe) + 10 Pro-tRNA(Pro) + 9 Ser-tRNA(Ser) + 15 Thr-tRNA(Thr) + 2 Asp-tRNA(Asp) + 4 s_0428 + 7 s_0748 => 662 H+ + 331 ADP + 662 phosphate + 331 GDP + 13 tRNA(Val), cytoplasmic + 11 tRNA(Ile), cytoplasmic + 19 tRNA(Leu), cytoplasmic + 2 tRNA(Trp), cytoplasmic + 4 tRNA(Met), cytoplasmic + 3 tRNA(Cys), cytoplasmic + 4 tRNA(His), cytoplasmic + 7 tRNA(Tyr), cytoplasmic + 16 tRNA(Ala), cytoplasmic + 6 tRNA(Asn), cytoplasmic + 6 tRNA(Gln), cytoplasmic + 13 tRNA(Gly), cytoplasmic + 10 tRNA(Lys), cytoplasmic + 4 tRNA(Phe), cytoplasmic + 10 tRNA(Pro), cytoplasmic + 9 tRNA(Ser), cytoplasmic + 15 tRNA(Thr), cytoplasmic + 2 tRNA(Asp), cytoplasmic + KLMA 50550 peptide + 4 s_1583 + 7 s_1591  (cytoplasm)

15426. r_KLMA_50565_peptide_translation
   299 ATP + 598 H2O + 299 GTP + 9 Val-tRNA(Val) + 15 Ile-tRNA(Ile) + 7 Leu-tRNA(Leu) + Trp-tRNA(Trp) + 5 Met-tRNA(Met) + 7 Cys-tRNA(Cys) + 2 His-tRNA(His) + 4 Tyr-tRNA(Tyr) + 10 Ala-tRNA(Ala) + 8 Asn-tRNA(Asn) + 6 Gln-tRNA(Gln) + 12 Gly-tRNA(Gly) + 8 Lys-tRNA(Lys) + 5 Phe-tRNA(Phe) + 7 Pro-tRNA(Pro) + 12 Ser-tRNA(Ser) + 11 Thr-tRNA(Thr) + 8 Asp-tRNA(Asp) + 4 s_0428 + 8 s_0748 => 598 H+ + 299 ADP + 598 phosphate + 299 GDP + 9 tRNA(Val), cytoplasmic + 15 tRNA(Ile), cytoplasmic + 7 tRNA(Leu), cytoplasmic + tRNA(Trp), cytoplasmic + 5 tRNA(Met), cytoplasmic + 7 tRNA(Cys), cytoplasmic + 2 tRNA(His), cytoplasmic + 4 tRNA(Tyr), cytoplasmic + 10 tRNA(Ala), cytoplasmic + 8 tRNA(Asn), cytoplasmic + 6 tRNA(Gln), cytoplasmic + 12 tRNA(Gly), cytoplasmic + 8 tRNA(Lys), cytoplasmic + 5 tRNA(Phe), cytoplasmic + 7 tRNA(Pro), cytoplasmic + 12 tRNA(Ser), cytoplasmic + 11 tRNA(Thr), cytoplasmic + 8 tRNA(Asp), cytoplasmic + KLMA 50565 peptide + 4 s_1583 + 8 s_1591  (cytoplasm)

15427. r_KLMA_50573_peptide_translation
   609 ATP + 1218 H2O + 609 GTP + 15 Val-tRNA(Val) + 38 Ile-tRNA(Ile) + 43 Leu-tRNA(Leu) + 9 Trp-tRNA(Trp) + 13 Met-tRNA(Met) + 7 Cys-tRNA(Cys) + 12 His-tRNA(His) + 17 Tyr-tRNA(Tyr) + 17 Ala-tRNA(Ala) + 11 Asn-tRNA(Asn) + 14 Gln-tRNA(Gln) + 5 Gly-tRNA(Gly) + 18 Lys-tRNA(Lys) + 16 Phe-tRNA(Phe) + 4 Pro-tRNA(Pro) + 18 Ser-tRNA(Ser) + 19 Thr-tRNA(Thr) + 11 Asp-tRNA(Asp) + 9 s_0428 + 8 s_0748 => 1218 H+ + 609 ADP + 1218 phosphate + 609 GDP + 15 tRNA(Val), cytoplasmic + 38 tRNA(Ile), cytoplasmic + 43 tRNA(Leu), cytoplasmic + 9 tRNA(Trp), cytoplasmic + 13 tRNA(Met), cytoplasmic + 7 tRNA(Cys), cytoplasmic + 12 tRNA(His), cytoplasmic + 17 tRNA(Tyr), cytoplasmic + 17 tRNA(Ala), cytoplasmic + 11 tRNA(Asn), cytoplasmic + 14 tRNA(Gln), cytoplasmic + 5 tRNA(Gly), cytoplasmic + 18 tRNA(Lys), cytoplasmic + 16 tRNA(Phe), cytoplasmic + 4 tRNA(Pro), cytoplasmic + 18 tRNA(Ser), cytoplasmic + 19 tRNA(Thr), cytoplasmic + 11 tRNA(Asp), cytoplasmic + KLMA 50573 peptide + 9 s_1583 + 8 s_1591  (cytoplasm)

15428. r_KLMA_50575_peptide_translation
   1735 ATP + 3470 H2O + 1735 GTP + 43 Val-tRNA(Val) + 70 Ile-tRNA(Ile) + 101 Leu-tRNA(Leu) + 9 Trp-tRNA(Trp) + 17 Met-tRNA(Met) + 9 Cys-tRNA(Cys) + 18 His-tRNA(His) + 29 Tyr-tRNA(Tyr) + 35 Ala-tRNA(Ala) + 45 Asn-tRNA(Asn) + 30 Gln-tRNA(Gln) + 34 Gly-tRNA(Gly) + 68 Lys-tRNA(Lys) + 44 Phe-tRNA(Phe) + 36 Pro-tRNA(Pro) + 79 Ser-tRNA(Ser) + 50 Thr-tRNA(Thr) + 57 Asp-tRNA(Asp) + 33 s_0428 + 60 s_0748 => 3470 H+ + 1735 ADP + 3470 phosphate + 1735 GDP + 43 tRNA(Val), cytoplasmic + 70 tRNA(Ile), cytoplasmic + 101 tRNA(Leu), cytoplasmic + 9 tRNA(Trp), cytoplasmic + 17 tRNA(Met), cytoplasmic + 9 tRNA(Cys), cytoplasmic + 18 tRNA(His), cytoplasmic + 29 tRNA(Tyr), cytoplasmic + 35 tRNA(Ala), cytoplasmic + 45 tRNA(Asn), cytoplasmic + 30 tRNA(Gln), cytoplasmic + 34 tRNA(Gly), cytoplasmic + 68 tRNA(Lys), cytoplasmic + 44 tRNA(Phe), cytoplasmic + 36 tRNA(Pro), cytoplasmic + 79 tRNA(Ser), cytoplasmic + 50 tRNA(Thr), cytoplasmic + 57 tRNA(Asp), cytoplasmic + KLMA 50575 peptide + 33 s_1583 + 60 s_1591  (cytoplasm)

15429. r_KLMA_50578_peptide_translation
   649 ATP + 1298 H2O + 649 GTP + 23 Val-tRNA(Val) + 26 Ile-tRNA(Ile) + 33 Leu-tRNA(Leu) + 2 Trp-tRNA(Trp) + 5 Met-tRNA(Met) + 4 Cys-tRNA(Cys) + 9 His-tRNA(His) + 11 Tyr-tRNA(Tyr) + 16 Ala-tRNA(Ala) + 29 Asn-tRNA(Asn) + 6 Gln-tRNA(Gln) + 16 Gly-tRNA(Gly) + 21 Lys-tRNA(Lys) + 8 Phe-tRNA(Phe) + 15 Pro-tRNA(Pro) + 24 Ser-tRNA(Ser) + 14 Thr-tRNA(Thr) + 18 Asp-tRNA(Asp) + 24 s_0428 + 20 s_0748 => 1298 H+ + 649 ADP + 1298 phosphate + 649 GDP + 23 tRNA(Val), cytoplasmic + 26 tRNA(Ile), cytoplasmic + 33 tRNA(Leu), cytoplasmic + 2 tRNA(Trp), cytoplasmic + 5 tRNA(Met), cytoplasmic + 4 tRNA(Cys), cytoplasmic + 9 tRNA(His), cytoplasmic + 11 tRNA(Tyr), cytoplasmic + 16 tRNA(Ala), cytoplasmic + 29 tRNA(Asn), cytoplasmic + 6 tRNA(Gln), cytoplasmic + 16 tRNA(Gly), cytoplasmic + 21 tRNA(Lys), cytoplasmic + 8 tRNA(Phe), cytoplasmic + 15 tRNA(Pro), cytoplasmic + 24 tRNA(Ser), cytoplasmic + 14 tRNA(Thr), cytoplasmic + 18 tRNA(Asp), cytoplasmic + KLMA 50578 peptide + 24 s_1583 + 20 s_1591  (cytoplasm)

15430. r_KLMA_50581_peptide_translation
   777 ATP + 1554 H2O + 777 GTP + 29 Val-tRNA(Val) + 38 Ile-tRNA(Ile) + 27 Leu-tRNA(Leu) + Trp-tRNA(Trp) + 8 Met-tRNA(Met) + 9 Cys-tRNA(Cys) + 10 His-tRNA(His) + 10 Tyr-tRNA(Tyr) + 17 Ala-tRNA(Ala) + 19 Asn-tRNA(Asn) + 22 Gln-tRNA(Gln) + 18 Gly-tRNA(Gly) + 38 Lys-tRNA(Lys) + 18 Phe-tRNA(Phe) + 15 Pro-tRNA(Pro) + 26 Ser-tRNA(Ser) + 22 Thr-tRNA(Thr) + 18 Asp-tRNA(Asp) + 17 s_0428 + 26 s_0748 => 1554 H+ + 777 ADP + 1554 phosphate + 777 GDP + 29 tRNA(Val), cytoplasmic + 38 tRNA(Ile), cytoplasmic + 27 tRNA(Leu), cytoplasmic + tRNA(Trp), cytoplasmic + 8 tRNA(Met), cytoplasmic + 9 tRNA(Cys), cytoplasmic + 10 tRNA(His), cytoplasmic + 10 tRNA(Tyr), cytoplasmic + 17 tRNA(Ala), cytoplasmic + 19 tRNA(Asn), cytoplasmic + 22 tRNA(Gln), cytoplasmic + 18 tRNA(Gly), cytoplasmic + 38 tRNA(Lys), cytoplasmic + 18 tRNA(Phe), cytoplasmic + 15 tRNA(Pro), cytoplasmic + 26 tRNA(Ser), cytoplasmic + 22 tRNA(Thr), cytoplasmic + 18 tRNA(Asp), cytoplasmic + KLMA 50581 peptide + 17 s_1583 + 26 s_1591  (cytoplasm)

15431. r_KLMA_50592_peptide_translation
   1229 ATP + 2458 H2O + 1229 GTP + 53 Val-tRNA(Val) + 35 Ile-tRNA(Ile) + 47 Leu-tRNA(Leu) + Trp-tRNA(Trp) + 9 Met-tRNA(Met) + 2 Cys-tRNA(Cys) + 6 His-tRNA(His) + 9 Tyr-tRNA(Tyr) + 70 Ala-tRNA(Ala) + 22 Asn-tRNA(Asn) + 21 Gln-tRNA(Gln) + 44 Gly-tRNA(Gly) + 46 Lys-tRNA(Lys) + 27 Phe-tRNA(Phe) + 21 Pro-tRNA(Pro) + 38 Ser-tRNA(Ser) + 49 Thr-tRNA(Thr) + 36 Asp-tRNA(Asp) + 28 s_0428 + 50 s_0748 => 2458 H+ + 1229 ADP + 2458 phosphate + 1229 GDP + 53 tRNA(Val), cytoplasmic + 35 tRNA(Ile), cytoplasmic + 47 tRNA(Leu), cytoplasmic + tRNA(Trp), cytoplasmic + 9 tRNA(Met), cytoplasmic + 2 tRNA(Cys), cytoplasmic + 6 tRNA(His), cytoplasmic + 9 tRNA(Tyr), cytoplasmic + 70 tRNA(Ala), cytoplasmic + 22 tRNA(Asn), cytoplasmic + 21 tRNA(Gln), cytoplasmic + 44 tRNA(Gly), cytoplasmic + 46 tRNA(Lys), cytoplasmic + 27 tRNA(Phe), cytoplasmic + 21 tRNA(Pro), cytoplasmic + 38 tRNA(Ser), cytoplasmic + 49 tRNA(Thr), cytoplasmic + 36 tRNA(Asp), cytoplasmic + KLMA 50592 peptide + 28 s_1583 + 50 s_1591  (cytoplasm)

15432. r_KLMA_50597_peptide_translation
   79 ATP + 158 H2O + 79 GTP + 5 Val-tRNA(Val) + 4 Ile-tRNA(Ile) + 5 Leu-tRNA(Leu) + 3 Met-tRNA(Met) + 2 His-tRNA(His) + Tyr-tRNA(Tyr) + 2 Ala-tRNA(Ala) + 2 Asn-tRNA(Asn) + 3 Gln-tRNA(Gln) + 2 Gly-tRNA(Gly) + 2 Lys-tRNA(Lys) + Phe-tRNA(Phe) + 3 Ser-tRNA(Ser) + 3 Thr-tRNA(Thr) + Asp-tRNA(Asp) => 158 H+ + 79 ADP + 158 phosphate + 79 GDP + 5 tRNA(Val), cytoplasmic + 4 tRNA(Ile), cytoplasmic + 5 tRNA(Leu), cytoplasmic + 3 tRNA(Met), cytoplasmic + 2 tRNA(His), cytoplasmic + tRNA(Tyr), cytoplasmic + 2 tRNA(Ala), cytoplasmic + 2 tRNA(Asn), cytoplasmic + 3 tRNA(Gln), cytoplasmic + 2 tRNA(Gly), cytoplasmic + 2 tRNA(Lys), cytoplasmic + tRNA(Phe), cytoplasmic + 3 tRNA(Ser), cytoplasmic + 3 tRNA(Thr), cytoplasmic + tRNA(Asp), cytoplasmic + KLMA 50597 peptide  (cytoplasm)

15433. r_KLMA_50608_peptide_translation
   625 ATP + 1250 H2O + 625 GTP + 18 Val-tRNA(Val) + 15 Ile-tRNA(Ile) + 37 Leu-tRNA(Leu) + 2 Trp-tRNA(Trp) + 5 Met-tRNA(Met) + 5 Cys-tRNA(Cys) + 6 His-tRNA(His) + 10 Tyr-tRNA(Tyr) + 18 Ala-tRNA(Ala) + 12 Asn-tRNA(Asn) + 9 Gln-tRNA(Gln) + 27 Gly-tRNA(Gly) + 24 Lys-tRNA(Lys) + 17 Phe-tRNA(Phe) + 14 Pro-tRNA(Pro) + 17 Ser-tRNA(Ser) + 26 Thr-tRNA(Thr) + 25 Asp-tRNA(Asp) + 10 s_0428 + 15 s_0748 => 1250 H+ + 625 ADP + 1250 phosphate + 625 GDP + 18 tRNA(Val), cytoplasmic + 15 tRNA(Ile), cytoplasmic + 37 tRNA(Leu), cytoplasmic + 2 tRNA(Trp), cytoplasmic + 5 tRNA(Met), cytoplasmic + 5 tRNA(Cys), cytoplasmic + 6 tRNA(His), cytoplasmic + 10 tRNA(Tyr), cytoplasmic + 18 tRNA(Ala), cytoplasmic + 12 tRNA(Asn), cytoplasmic + 9 tRNA(Gln), cytoplasmic + 27 tRNA(Gly), cytoplasmic + 24 tRNA(Lys), cytoplasmic + 17 tRNA(Phe), cytoplasmic + 14 tRNA(Pro), cytoplasmic + 17 tRNA(Ser), cytoplasmic + 26 tRNA(Thr), cytoplasmic + 25 tRNA(Asp), cytoplasmic + KLMA 50608 peptide + 10 s_1583 + 15 s_1591  (cytoplasm)

15434. r_KLMA_50609_peptide_translation
   1103 ATP + 2206 H2O + 1103 GTP + 43 Val-tRNA(Val) + 44 Ile-tRNA(Ile) + 71 Leu-tRNA(Leu) + 12 Trp-tRNA(Trp) + 7 Met-tRNA(Met) + 9 Cys-tRNA(Cys) + 9 His-tRNA(His) + 30 Tyr-tRNA(Tyr) + 21 Ala-tRNA(Ala) + 27 Asn-tRNA(Asn) + 13 Gln-tRNA(Gln) + 27 Gly-tRNA(Gly) + 21 Lys-tRNA(Lys) + 46 Phe-tRNA(Phe) + 29 Pro-tRNA(Pro) + 52 Ser-tRNA(Ser) + 28 Thr-tRNA(Thr) + 16 Asp-tRNA(Asp) + 20 s_0428 + 26 s_0748 => 2206 H+ + 1103 ADP + 2206 phosphate + 1103 GDP + 43 tRNA(Val), cytoplasmic + 44 tRNA(Ile), cytoplasmic + 71 tRNA(Leu), cytoplasmic + 12 tRNA(Trp), cytoplasmic + 7 tRNA(Met), cytoplasmic + 9 tRNA(Cys), cytoplasmic + 9 tRNA(His), cytoplasmic + 30 tRNA(Tyr), cytoplasmic + 21 tRNA(Ala), cytoplasmic + 27 tRNA(Asn), cytoplasmic + 13 tRNA(Gln), cytoplasmic + 27 tRNA(Gly), cytoplasmic + 21 tRNA(Lys), cytoplasmic + 46 tRNA(Phe), cytoplasmic + 29 tRNA(Pro), cytoplasmic + 52 tRNA(Ser), cytoplasmic + 28 tRNA(Thr), cytoplasmic + 16 tRNA(Asp), cytoplasmic + KLMA 50609 peptide + 20 s_1583 + 26 s_1591  (cytoplasm)

15435. r_KLMA_50610_peptide_translation
   871 ATP + 1742 H2O + 871 GTP + 37 Val-tRNA(Val) + 27 Ile-tRNA(Ile) + 45 Leu-tRNA(Leu) + 5 Trp-tRNA(Trp) + 6 Met-tRNA(Met) + 2 Cys-tRNA(Cys) + 9 His-tRNA(His) + 19 Tyr-tRNA(Tyr) + 17 Ala-tRNA(Ala) + 21 Asn-tRNA(Asn) + 9 Gln-tRNA(Gln) + 41 Gly-tRNA(Gly) + 34 Lys-tRNA(Lys) + 18 Phe-tRNA(Phe) + 18 Pro-tRNA(Pro) + 22 Ser-tRNA(Ser) + 27 Thr-tRNA(Thr) + 26 Asp-tRNA(Asp) + 21 s_0428 + 31 s_0748 => 1742 H+ + 871 ADP + 1742 phosphate + 871 GDP + 37 tRNA(Val), cytoplasmic + 27 tRNA(Ile), cytoplasmic + 45 tRNA(Leu), cytoplasmic + 5 tRNA(Trp), cytoplasmic + 6 tRNA(Met), cytoplasmic + 2 tRNA(Cys), cytoplasmic + 9 tRNA(His), cytoplasmic + 19 tRNA(Tyr), cytoplasmic + 17 tRNA(Ala), cytoplasmic + 21 tRNA(Asn), cytoplasmic + 9 tRNA(Gln), cytoplasmic + 41 tRNA(Gly), cytoplasmic + 34 tRNA(Lys), cytoplasmic + 18 tRNA(Phe), cytoplasmic + 18 tRNA(Pro), cytoplasmic + 22 tRNA(Ser), cytoplasmic + 27 tRNA(Thr), cytoplasmic + 26 tRNA(Asp), cytoplasmic + KLMA 50610 peptide + 21 s_1583 + 31 s_1591  (cytoplasm)

15436. r_KLMA_50613_peptide_translation
   1003 ATP + 2006 H2O + 1003 GTP + 28 Val-tRNA(Val) + 43 Ile-tRNA(Ile) + 46 Leu-tRNA(Leu) + 4 Trp-tRNA(Trp) + 6 Met-tRNA(Met) + 17 Cys-tRNA(Cys) + 15 His-tRNA(His) + 18 Tyr-tRNA(Tyr) + 26 Ala-tRNA(Ala) + 31 Asn-tRNA(Asn) + 15 Gln-tRNA(Gln) + 26 Gly-tRNA(Gly) + 34 Lys-tRNA(Lys) + 23 Phe-tRNA(Phe) + 15 Pro-tRNA(Pro) + 50 Ser-tRNA(Ser) + 31 Thr-tRNA(Thr) + 29 Asp-tRNA(Asp) + 14 s_0428 + 30 s_0748 => 2006 H+ + 1003 ADP + 2006 phosphate + 1003 GDP + 28 tRNA(Val), cytoplasmic + 43 tRNA(Ile), cytoplasmic + 46 tRNA(Leu), cytoplasmic + 4 tRNA(Trp), cytoplasmic + 6 tRNA(Met), cytoplasmic + 17 tRNA(Cys), cytoplasmic + 15 tRNA(His), cytoplasmic + 18 tRNA(Tyr), cytoplasmic + 26 tRNA(Ala), cytoplasmic + 31 tRNA(Asn), cytoplasmic + 15 tRNA(Gln), cytoplasmic + 26 tRNA(Gly), cytoplasmic + 34 tRNA(Lys), cytoplasmic + 23 tRNA(Phe), cytoplasmic + 15 tRNA(Pro), cytoplasmic + 50 tRNA(Ser), cytoplasmic + 31 tRNA(Thr), cytoplasmic + 29 tRNA(Asp), cytoplasmic + KLMA 50613 peptide + 14 s_1583 + 30 s_1591  (cytoplasm)

15437. r_KLMA_50619_peptide_translation
   805 ATP + 1610 H2O + 805 GTP + 25 Val-tRNA(Val) + 21 Ile-tRNA(Ile) + 28 Leu-tRNA(Leu) + 6 Trp-tRNA(Trp) + 14 Met-tRNA(Met) + 16 His-tRNA(His) + 10 Tyr-tRNA(Tyr) + 28 Ala-tRNA(Ala) + 33 Asn-tRNA(Asn) + 67 Gln-tRNA(Gln) + 18 Gly-tRNA(Gly) + 11 Lys-tRNA(Lys) + 18 Phe-tRNA(Phe) + 13 Pro-tRNA(Pro) + 24 Ser-tRNA(Ser) + 17 Thr-tRNA(Thr) + 17 Asp-tRNA(Asp) + 18 s_0428 + 18 s_0748 => 1610 H+ + 805 ADP + 1610 phosphate + 805 GDP + 25 tRNA(Val), cytoplasmic + 21 tRNA(Ile), cytoplasmic + 28 tRNA(Leu), cytoplasmic + 6 tRNA(Trp), cytoplasmic + 14 tRNA(Met), cytoplasmic + 16 tRNA(His), cytoplasmic + 10 tRNA(Tyr), cytoplasmic + 28 tRNA(Ala), cytoplasmic + 33 tRNA(Asn), cytoplasmic + 67 tRNA(Gln), cytoplasmic + 18 tRNA(Gly), cytoplasmic + 11 tRNA(Lys), cytoplasmic + 18 tRNA(Phe), cytoplasmic + 13 tRNA(Pro), cytoplasmic + 24 tRNA(Ser), cytoplasmic + 17 tRNA(Thr), cytoplasmic + 17 tRNA(Asp), cytoplasmic + KLMA 50619 peptide + 18 s_1583 + 18 s_1591  (cytoplasm)

15438. r_KLMA_50625_peptide_translation
   1097 ATP + 2194 H2O + 1097 GTP + 37 Val-tRNA(Val) + 58 Ile-tRNA(Ile) + 50 Leu-tRNA(Leu) + 16 Trp-tRNA(Trp) + 17 Met-tRNA(Met) + 10 Cys-tRNA(Cys) + 10 His-tRNA(His) + 21 Tyr-tRNA(Tyr) + 31 Ala-tRNA(Ala) + 23 Asn-tRNA(Asn) + 22 Gln-tRNA(Gln) + 32 Gly-tRNA(Gly) + 29 Lys-tRNA(Lys) + 25 Phe-tRNA(Phe) + 10 Pro-tRNA(Pro) + 43 Ser-tRNA(Ser) + 29 Thr-tRNA(Thr) + 33 Asp-tRNA(Asp) + 24 s_0428 + 28 s_0748 => 2194 H+ + 1097 ADP + 2194 phosphate + 1097 GDP + 37 tRNA(Val), cytoplasmic + 58 tRNA(Ile), cytoplasmic + 50 tRNA(Leu), cytoplasmic + 16 tRNA(Trp), cytoplasmic + 17 tRNA(Met), cytoplasmic + 10 tRNA(Cys), cytoplasmic + 10 tRNA(His), cytoplasmic + 21 tRNA(Tyr), cytoplasmic + 31 tRNA(Ala), cytoplasmic + 23 tRNA(Asn), cytoplasmic + 22 tRNA(Gln), cytoplasmic + 32 tRNA(Gly), cytoplasmic + 29 tRNA(Lys), cytoplasmic + 25 tRNA(Phe), cytoplasmic + 10 tRNA(Pro), cytoplasmic + 43 tRNA(Ser), cytoplasmic + 29 tRNA(Thr), cytoplasmic + 33 tRNA(Asp), cytoplasmic + KLMA 50625 peptide + 24 s_1583 + 28 s_1591  (cytoplasm)

15439. r_KLMA_50631_peptide_translation
   997 ATP + 1994 H2O + 997 GTP + 33 Val-tRNA(Val) + 30 Ile-tRNA(Ile) + 48 Leu-tRNA(Leu) + 5 Trp-tRNA(Trp) + 11 Met-tRNA(Met) + 3 Cys-tRNA(Cys) + 8 His-tRNA(His) + 21 Tyr-tRNA(Tyr) + 26 Ala-tRNA(Ala) + 25 Asn-tRNA(Asn) + 14 Gln-tRNA(Gln) + 33 Gly-tRNA(Gly) + 44 Lys-tRNA(Lys) + 28 Phe-tRNA(Phe) + 30 Pro-tRNA(Pro) + 28 Ser-tRNA(Ser) + 20 Thr-tRNA(Thr) + 28 Asp-tRNA(Asp) + 22 s_0428 + 41 s_0748 => 1994 H+ + 997 ADP + 1994 phosphate + 997 GDP + 33 tRNA(Val), cytoplasmic + 30 tRNA(Ile), cytoplasmic + 48 tRNA(Leu), cytoplasmic + 5 tRNA(Trp), cytoplasmic + 11 tRNA(Met), cytoplasmic + 3 tRNA(Cys), cytoplasmic + 8 tRNA(His), cytoplasmic + 21 tRNA(Tyr), cytoplasmic + 26 tRNA(Ala), cytoplasmic + 25 tRNA(Asn), cytoplasmic + 14 tRNA(Gln), cytoplasmic + 33 tRNA(Gly), cytoplasmic + 44 tRNA(Lys), cytoplasmic + 28 tRNA(Phe), cytoplasmic + 30 tRNA(Pro), cytoplasmic + 28 tRNA(Ser), cytoplasmic + 20 tRNA(Thr), cytoplasmic + 28 tRNA(Asp), cytoplasmic + KLMA 50631 peptide + 22 s_1583 + 41 s_1591  (cytoplasm)

15440. r_KLMA_50635_peptide_translation
   979 ATP + 1958 H2O + 979 GTP + 27 Val-tRNA(Val) + 41 Ile-tRNA(Ile) + 48 Leu-tRNA(Leu) + 5 Trp-tRNA(Trp) + 21 Met-tRNA(Met) + 12 Cys-tRNA(Cys) + 14 His-tRNA(His) + 17 Tyr-tRNA(Tyr) + 36 Ala-tRNA(Ala) + 25 Asn-tRNA(Asn) + 16 Gln-tRNA(Gln) + 34 Gly-tRNA(Gly) + 32 Lys-tRNA(Lys) + 22 Phe-tRNA(Phe) + 21 Pro-tRNA(Pro) + 28 Ser-tRNA(Ser) + 24 Thr-tRNA(Thr) + 27 Asp-tRNA(Asp) + 14 s_0428 + 25 s_0748 => 1958 H+ + 979 ADP + 1958 phosphate + 979 GDP + 27 tRNA(Val), cytoplasmic + 41 tRNA(Ile), cytoplasmic + 48 tRNA(Leu), cytoplasmic + 5 tRNA(Trp), cytoplasmic + 21 tRNA(Met), cytoplasmic + 12 tRNA(Cys), cytoplasmic + 14 tRNA(His), cytoplasmic + 17 tRNA(Tyr), cytoplasmic + 36 tRNA(Ala), cytoplasmic + 25 tRNA(Asn), cytoplasmic + 16 tRNA(Gln), cytoplasmic + 34 tRNA(Gly), cytoplasmic + 32 tRNA(Lys), cytoplasmic + 22 tRNA(Phe), cytoplasmic + 21 tRNA(Pro), cytoplasmic + 28 tRNA(Ser), cytoplasmic + 24 tRNA(Thr), cytoplasmic + 27 tRNA(Asp), cytoplasmic + KLMA 50635 peptide + 14 s_1583 + 25 s_1591  (cytoplasm)

15441. r_KLMA_50636_peptide_translation
   459 ATP + 918 H2O + 459 GTP + 15 Val-tRNA(Val) + 17 Ile-tRNA(Ile) + 26 Leu-tRNA(Leu) + 2 Trp-tRNA(Trp) + 6 Met-tRNA(Met) + 4 Cys-tRNA(Cys) + 6 His-tRNA(His) + 4 Tyr-tRNA(Tyr) + 8 Ala-tRNA(Ala) + 8 Asn-tRNA(Asn) + 5 Gln-tRNA(Gln) + 18 Gly-tRNA(Gly) + 16 Lys-tRNA(Lys) + 11 Phe-tRNA(Phe) + 11 Pro-tRNA(Pro) + 12 Ser-tRNA(Ser) + 23 Thr-tRNA(Thr) + 16 Asp-tRNA(Asp) + 7 s_0428 + 14 s_0748 => 918 H+ + 459 ADP + 918 phosphate + 459 GDP + 15 tRNA(Val), cytoplasmic + 17 tRNA(Ile), cytoplasmic + 26 tRNA(Leu), cytoplasmic + 2 tRNA(Trp), cytoplasmic + 6 tRNA(Met), cytoplasmic + 4 tRNA(Cys), cytoplasmic + 6 tRNA(His), cytoplasmic + 4 tRNA(Tyr), cytoplasmic + 8 tRNA(Ala), cytoplasmic + 8 tRNA(Asn), cytoplasmic + 5 tRNA(Gln), cytoplasmic + 18 tRNA(Gly), cytoplasmic + 16 tRNA(Lys), cytoplasmic + 11 tRNA(Phe), cytoplasmic + 11 tRNA(Pro), cytoplasmic + 12 tRNA(Ser), cytoplasmic + 23 tRNA(Thr), cytoplasmic + 16 tRNA(Asp), cytoplasmic + KLMA 50636 peptide + 7 s_1583 + 14 s_1591  (cytoplasm)

15442. r_KLMA_50637_peptide_translation
   1111 ATP + 2222 H2O + 1111 GTP + 49 Val-tRNA(Val) + 41 Ile-tRNA(Ile) + 60 Leu-tRNA(Leu) + 11 Trp-tRNA(Trp) + 20 Met-tRNA(Met) + 10 Cys-tRNA(Cys) + 10 His-tRNA(His) + 19 Tyr-tRNA(Tyr) + 48 Ala-tRNA(Ala) + 18 Asn-tRNA(Asn) + 9 Gln-tRNA(Gln) + 33 Gly-tRNA(Gly) + 21 Lys-tRNA(Lys) + 32 Phe-tRNA(Phe) + 17 Pro-tRNA(Pro) + 72 Ser-tRNA(Ser) + 32 Thr-tRNA(Thr) + 14 Asp-tRNA(Asp) + 19 s_0428 + 20 s_0748 => 2222 H+ + 1111 ADP + 2222 phosphate + 1111 GDP + 49 tRNA(Val), cytoplasmic + 41 tRNA(Ile), cytoplasmic + 60 tRNA(Leu), cytoplasmic + 11 tRNA(Trp), cytoplasmic + 20 tRNA(Met), cytoplasmic + 10 tRNA(Cys), cytoplasmic + 10 tRNA(His), cytoplasmic + 19 tRNA(Tyr), cytoplasmic + 48 tRNA(Ala), cytoplasmic + 18 tRNA(Asn), cytoplasmic + 9 tRNA(Gln), cytoplasmic + 33 tRNA(Gly), cytoplasmic + 21 tRNA(Lys), cytoplasmic + 32 tRNA(Phe), cytoplasmic + 17 tRNA(Pro), cytoplasmic + 72 tRNA(Ser), cytoplasmic + 32 tRNA(Thr), cytoplasmic + 14 tRNA(Asp), cytoplasmic + KLMA 50637 peptide + 19 s_1583 + 20 s_1591  (cytoplasm)

15443. r_KLMA_60002_peptide_translation
   1051 ATP + 2102 H2O + 1051 GTP + 38 Val-tRNA(Val) + 39 Ile-tRNA(Ile) + 37 Leu-tRNA(Leu) + 6 Trp-tRNA(Trp) + 15 Met-tRNA(Met) + 10 Cys-tRNA(Cys) + 11 His-tRNA(His) + 26 Tyr-tRNA(Tyr) + 32 Ala-tRNA(Ala) + 23 Asn-tRNA(Asn) + 17 Gln-tRNA(Gln) + 38 Gly-tRNA(Gly) + 37 Lys-tRNA(Lys) + 14 Phe-tRNA(Phe) + 28 Pro-tRNA(Pro) + 40 Ser-tRNA(Ser) + 39 Thr-tRNA(Thr) + 38 Asp-tRNA(Asp) + 15 s_0428 + 22 s_0748 => 2102 H+ + 1051 ADP + 2102 phosphate + 1051 GDP + 38 tRNA(Val), cytoplasmic + 39 tRNA(Ile), cytoplasmic + 37 tRNA(Leu), cytoplasmic + 6 tRNA(Trp), cytoplasmic + 15 tRNA(Met), cytoplasmic + 10 tRNA(Cys), cytoplasmic + 11 tRNA(His), cytoplasmic + 26 tRNA(Tyr), cytoplasmic + 32 tRNA(Ala), cytoplasmic + 23 tRNA(Asn), cytoplasmic + 17 tRNA(Gln), cytoplasmic + 38 tRNA(Gly), cytoplasmic + 37 tRNA(Lys), cytoplasmic + 14 tRNA(Phe), cytoplasmic + 28 tRNA(Pro), cytoplasmic + 40 tRNA(Ser), cytoplasmic + 39 tRNA(Thr), cytoplasmic + 38 tRNA(Asp), cytoplasmic + KLMA 60002 peptide + 15 s_1583 + 22 s_1591  (cytoplasm)

15444. r_KLMA_60006_peptide_translation
   1129 ATP + 2258 H2O + 1129 GTP + 25 Val-tRNA(Val) + 32 Ile-tRNA(Ile) + 51 Leu-tRNA(Leu) + 12 Trp-tRNA(Trp) + 15 Met-tRNA(Met) + 3 Cys-tRNA(Cys) + 10 His-tRNA(His) + 26 Tyr-tRNA(Tyr) + 28 Ala-tRNA(Ala) + 22 Asn-tRNA(Asn) + 18 Gln-tRNA(Gln) + 40 Gly-tRNA(Gly) + 36 Lys-tRNA(Lys) + 33 Phe-tRNA(Phe) + 36 Pro-tRNA(Pro) + 30 Ser-tRNA(Ser) + 33 Thr-tRNA(Thr) + 44 Asp-tRNA(Asp) + 26 s_0428 + 44 s_0748 => 2258 H+ + 1129 ADP + 2258 phosphate + 1129 GDP + 25 tRNA(Val), cytoplasmic + 32 tRNA(Ile), cytoplasmic + 51 tRNA(Leu), cytoplasmic + 12 tRNA(Trp), cytoplasmic + 15 tRNA(Met), cytoplasmic + 3 tRNA(Cys), cytoplasmic + 10 tRNA(His), cytoplasmic + 26 tRNA(Tyr), cytoplasmic + 28 tRNA(Ala), cytoplasmic + 22 tRNA(Asn), cytoplasmic + 18 tRNA(Gln), cytoplasmic + 40 tRNA(Gly), cytoplasmic + 36 tRNA(Lys), cytoplasmic + 33 tRNA(Phe), cytoplasmic + 36 tRNA(Pro), cytoplasmic + 30 tRNA(Ser), cytoplasmic + 33 tRNA(Thr), cytoplasmic + 44 tRNA(Asp), cytoplasmic + KLMA 60006 peptide + 26 s_1583 + 44 s_1591  (cytoplasm)

15445. r_KLMA_60009_peptide_translation
   1213 ATP + 2426 H2O + 1213 GTP + 41 Val-tRNA(Val) + 56 Ile-tRNA(Ile) + 73 Leu-tRNA(Leu) + 19 Trp-tRNA(Trp) + 19 Met-tRNA(Met) + 9 Cys-tRNA(Cys) + 22 His-tRNA(His) + 31 Tyr-tRNA(Tyr) + 26 Ala-tRNA(Ala) + 20 Asn-tRNA(Asn) + 14 Gln-tRNA(Gln) + 22 Gly-tRNA(Gly) + 33 Lys-tRNA(Lys) + 46 Phe-tRNA(Phe) + 29 Pro-tRNA(Pro) + 43 Ser-tRNA(Ser) + 34 Thr-tRNA(Thr) + 26 Asp-tRNA(Asp) + 20 s_0428 + 23 s_0748 => 2426 H+ + 1213 ADP + 2426 phosphate + 1213 GDP + 41 tRNA(Val), cytoplasmic + 56 tRNA(Ile), cytoplasmic + 73 tRNA(Leu), cytoplasmic + 19 tRNA(Trp), cytoplasmic + 19 tRNA(Met), cytoplasmic + 9 tRNA(Cys), cytoplasmic + 22 tRNA(His), cytoplasmic + 31 tRNA(Tyr), cytoplasmic + 26 tRNA(Ala), cytoplasmic + 20 tRNA(Asn), cytoplasmic + 14 tRNA(Gln), cytoplasmic + 22 tRNA(Gly), cytoplasmic + 33 tRNA(Lys), cytoplasmic + 46 tRNA(Phe), cytoplasmic + 29 tRNA(Pro), cytoplasmic + 43 tRNA(Ser), cytoplasmic + 34 tRNA(Thr), cytoplasmic + 26 tRNA(Asp), cytoplasmic + KLMA 60009 peptide + 20 s_1583 + 23 s_1591  (cytoplasm)

15446. r_KLMA_60019_peptide_translation
   545 ATP + 1090 H2O + 545 GTP + 19 Val-tRNA(Val) + 18 Ile-tRNA(Ile) + 21 Leu-tRNA(Leu) + 5 Trp-tRNA(Trp) + 4 Met-tRNA(Met) + 3 Cys-tRNA(Cys) + 13 His-tRNA(His) + 9 Tyr-tRNA(Tyr) + 15 Ala-tRNA(Ala) + 6 Asn-tRNA(Asn) + 15 Gln-tRNA(Gln) + 20 Gly-tRNA(Gly) + 11 Lys-tRNA(Lys) + 9 Phe-tRNA(Phe) + 16 Pro-tRNA(Pro) + 14 Ser-tRNA(Ser) + 16 Thr-tRNA(Thr) + 15 Asp-tRNA(Asp) + 20 s_0428 + 23 s_0748 => 1090 H+ + 545 ADP + 1090 phosphate + 545 GDP + 19 tRNA(Val), cytoplasmic + 18 tRNA(Ile), cytoplasmic + 21 tRNA(Leu), cytoplasmic + 5 tRNA(Trp), cytoplasmic + 4 tRNA(Met), cytoplasmic + 3 tRNA(Cys), cytoplasmic + 13 tRNA(His), cytoplasmic + 9 tRNA(Tyr), cytoplasmic + 15 tRNA(Ala), cytoplasmic + 6 tRNA(Asn), cytoplasmic + 15 tRNA(Gln), cytoplasmic + 20 tRNA(Gly), cytoplasmic + 11 tRNA(Lys), cytoplasmic + 9 tRNA(Phe), cytoplasmic + 16 tRNA(Pro), cytoplasmic + 14 tRNA(Ser), cytoplasmic + 16 tRNA(Thr), cytoplasmic + 15 tRNA(Asp), cytoplasmic + KLMA 60019 peptide + 20 s_1583 + 23 s_1591  (cytoplasm)

15447. r_KLMA_60024_peptide_translation
   475 ATP + 950 H2O + 475 GTP + 23 Val-tRNA(Val) + 12 Ile-tRNA(Ile) + 18 Leu-tRNA(Leu) + 2 Trp-tRNA(Trp) + 13 Met-tRNA(Met) + 6 Cys-tRNA(Cys) + 6 His-tRNA(His) + 3 Tyr-tRNA(Tyr) + 19 Ala-tRNA(Ala) + 7 Asn-tRNA(Asn) + 7 Gln-tRNA(Gln) + 18 Gly-tRNA(Gly) + 20 Lys-tRNA(Lys) + 12 Phe-tRNA(Phe) + 14 Pro-tRNA(Pro) + 12 Ser-tRNA(Ser) + 7 Thr-tRNA(Thr) + 19 Asp-tRNA(Asp) + 5 s_0428 + 14 s_0748 => 950 H+ + 475 ADP + 950 phosphate + 475 GDP + 23 tRNA(Val), cytoplasmic + 12 tRNA(Ile), cytoplasmic + 18 tRNA(Leu), cytoplasmic + 2 tRNA(Trp), cytoplasmic + 13 tRNA(Met), cytoplasmic + 6 tRNA(Cys), cytoplasmic + 6 tRNA(His), cytoplasmic + 3 tRNA(Tyr), cytoplasmic + 19 tRNA(Ala), cytoplasmic + 7 tRNA(Asn), cytoplasmic + 7 tRNA(Gln), cytoplasmic + 18 tRNA(Gly), cytoplasmic + 20 tRNA(Lys), cytoplasmic + 12 tRNA(Phe), cytoplasmic + 14 tRNA(Pro), cytoplasmic + 12 tRNA(Ser), cytoplasmic + 7 tRNA(Thr), cytoplasmic + 19 tRNA(Asp), cytoplasmic + KLMA 60024 peptide + 5 s_1583 + 14 s_1591  (cytoplasm)

15448. r_KLMA_60029_peptide_translation
   933 ATP + 1866 H2O + 933 GTP + 31 Val-tRNA(Val) + 33 Ile-tRNA(Ile) + 46 Leu-tRNA(Leu) + 8 Trp-tRNA(Trp) + 14 Met-tRNA(Met) + 16 Cys-tRNA(Cys) + 10 His-tRNA(His) + 14 Tyr-tRNA(Tyr) + 22 Ala-tRNA(Ala) + 26 Asn-tRNA(Asn) + 15 Gln-tRNA(Gln) + 24 Gly-tRNA(Gly) + 36 Lys-tRNA(Lys) + 19 Phe-tRNA(Phe) + 16 Pro-tRNA(Pro) + 29 Ser-tRNA(Ser) + 22 Thr-tRNA(Thr) + 25 Asp-tRNA(Asp) + 23 s_0428 + 37 s_0748 => 1866 H+ + 933 ADP + 1866 phosphate + 933 GDP + 31 tRNA(Val), cytoplasmic + 33 tRNA(Ile), cytoplasmic + 46 tRNA(Leu), cytoplasmic + 8 tRNA(Trp), cytoplasmic + 14 tRNA(Met), cytoplasmic + 16 tRNA(Cys), cytoplasmic + 10 tRNA(His), cytoplasmic + 14 tRNA(Tyr), cytoplasmic + 22 tRNA(Ala), cytoplasmic + 26 tRNA(Asn), cytoplasmic + 15 tRNA(Gln), cytoplasmic + 24 tRNA(Gly), cytoplasmic + 36 tRNA(Lys), cytoplasmic + 19 tRNA(Phe), cytoplasmic + 16 tRNA(Pro), cytoplasmic + 29 tRNA(Ser), cytoplasmic + 22 tRNA(Thr), cytoplasmic + 25 tRNA(Asp), cytoplasmic + KLMA 60029 peptide + 23 s_1583 + 37 s_1591  (cytoplasm)

15449. r_KLMA_60032_peptide_translation
   603 ATP + 1206 H2O + 603 GTP + 20 Val-tRNA(Val) + 24 Ile-tRNA(Ile) + 28 Leu-tRNA(Leu) + 4 Trp-tRNA(Trp) + 7 Met-tRNA(Met) + 4 Cys-tRNA(Cys) + 8 His-tRNA(His) + 5 Tyr-tRNA(Tyr) + 20 Ala-tRNA(Ala) + 11 Asn-tRNA(Asn) + 12 Gln-tRNA(Gln) + 19 Gly-tRNA(Gly) + 20 Lys-tRNA(Lys) + 10 Phe-tRNA(Phe) + 17 Pro-tRNA(Pro) + 31 Ser-tRNA(Ser) + 10 Thr-tRNA(Thr) + 21 Asp-tRNA(Asp) + 14 s_0428 + 16 s_0748 => 1206 H+ + 603 ADP + 1206 phosphate + 603 GDP + 20 tRNA(Val), cytoplasmic + 24 tRNA(Ile), cytoplasmic + 28 tRNA(Leu), cytoplasmic + 4 tRNA(Trp), cytoplasmic + 7 tRNA(Met), cytoplasmic + 4 tRNA(Cys), cytoplasmic + 8 tRNA(His), cytoplasmic + 5 tRNA(Tyr), cytoplasmic + 20 tRNA(Ala), cytoplasmic + 11 tRNA(Asn), cytoplasmic + 12 tRNA(Gln), cytoplasmic + 19 tRNA(Gly), cytoplasmic + 20 tRNA(Lys), cytoplasmic + 10 tRNA(Phe), cytoplasmic + 17 tRNA(Pro), cytoplasmic + 31 tRNA(Ser), cytoplasmic + 10 tRNA(Thr), cytoplasmic + 21 tRNA(Asp), cytoplasmic + KLMA 60032 peptide + 14 s_1583 + 16 s_1591  (cytoplasm)

15450. r_KLMA_60036_peptide_translation
   2061 ATP + 4122 H2O + 2061 GTP + 48 Val-tRNA(Val) + 66 Ile-tRNA(Ile) + 93 Leu-tRNA(Leu) + 13 Trp-tRNA(Trp) + 34 Met-tRNA(Met) + 5 Cys-tRNA(Cys) + 28 His-tRNA(His) + 33 Tyr-tRNA(Tyr) + 51 Ala-tRNA(Ala) + 64 Asn-tRNA(Asn) + 33 Gln-tRNA(Gln) + 62 Gly-tRNA(Gly) + 40 Lys-tRNA(Lys) + 56 Phe-tRNA(Phe) + 42 Pro-tRNA(Pro) + 129 Ser-tRNA(Ser) + 52 Thr-tRNA(Thr) + 62 Asp-tRNA(Asp) + 71 s_0428 + 48 s_0748 => 4122 H+ + 2061 ADP + 4122 phosphate + 2061 GDP + 48 tRNA(Val), cytoplasmic + 66 tRNA(Ile), cytoplasmic + 93 tRNA(Leu), cytoplasmic + 13 tRNA(Trp), cytoplasmic + 34 tRNA(Met), cytoplasmic + 5 tRNA(Cys), cytoplasmic + 28 tRNA(His), cytoplasmic + 33 tRNA(Tyr), cytoplasmic + 51 tRNA(Ala), cytoplasmic + 64 tRNA(Asn), cytoplasmic + 33 tRNA(Gln), cytoplasmic + 62 tRNA(Gly), cytoplasmic + 40 tRNA(Lys), cytoplasmic + 56 tRNA(Phe), cytoplasmic + 42 tRNA(Pro), cytoplasmic + 129 tRNA(Ser), cytoplasmic + 52 tRNA(Thr), cytoplasmic + 62 tRNA(Asp), cytoplasmic + KLMA 60036 peptide + 71 s_1583 + 48 s_1591  (cytoplasm)

15451. r_KLMA_60037_peptide_translation
   4459 ATP + 8918 H2O + 4459 GTP + 183 Val-tRNA(Val) + 146 Ile-tRNA(Ile) + 210 Leu-tRNA(Leu) + 15 Trp-tRNA(Trp) + 47 Met-tRNA(Met) + 23 Cys-tRNA(Cys) + 40 His-tRNA(His) + 79 Tyr-tRNA(Tyr) + 165 Ala-tRNA(Ala) + 118 Asn-tRNA(Asn) + 63 Gln-tRNA(Gln) + 132 Gly-tRNA(Gly) + 125 Lys-tRNA(Lys) + 90 Phe-tRNA(Phe) + 109 Pro-tRNA(Pro) + 172 Ser-tRNA(Ser) + 133 Thr-tRNA(Thr) + 112 Asp-tRNA(Asp) + 103 s_0428 + 164 s_0748 => 8918 H+ + 4459 ADP + 8918 phosphate + 4459 GDP + 183 tRNA(Val), cytoplasmic + 146 tRNA(Ile), cytoplasmic + 210 tRNA(Leu), cytoplasmic + 15 tRNA(Trp), cytoplasmic + 47 tRNA(Met), cytoplasmic + 23 tRNA(Cys), cytoplasmic + 40 tRNA(His), cytoplasmic + 79 tRNA(Tyr), cytoplasmic + 165 tRNA(Ala), cytoplasmic + 118 tRNA(Asn), cytoplasmic + 63 tRNA(Gln), cytoplasmic + 132 tRNA(Gly), cytoplasmic + 125 tRNA(Lys), cytoplasmic + 90 tRNA(Phe), cytoplasmic + 109 tRNA(Pro), cytoplasmic + 172 tRNA(Ser), cytoplasmic + 133 tRNA(Thr), cytoplasmic + 112 tRNA(Asp), cytoplasmic + KLMA 60037 peptide + 103 s_1583 + 164 s_1591  (cytoplasm)

15452. r_KLMA_60040_peptide_translation
   839 ATP + 1678 H2O + 839 GTP + 25 Val-tRNA(Val) + 32 Ile-tRNA(Ile) + 46 Leu-tRNA(Leu) + 14 Trp-tRNA(Trp) + 13 Met-tRNA(Met) + 10 Cys-tRNA(Cys) + 6 His-tRNA(His) + 29 Tyr-tRNA(Tyr) + 20 Ala-tRNA(Ala) + 17 Asn-tRNA(Asn) + 13 Gln-tRNA(Gln) + 24 Gly-tRNA(Gly) + 15 Lys-tRNA(Lys) + 20 Phe-tRNA(Phe) + 18 Pro-tRNA(Pro) + 38 Ser-tRNA(Ser) + 14 Thr-tRNA(Thr) + 21 Asp-tRNA(Asp) + 25 s_0428 + 19 s_0748 => 1678 H+ + 839 ADP + 1678 phosphate + 839 GDP + 25 tRNA(Val), cytoplasmic + 32 tRNA(Ile), cytoplasmic + 46 tRNA(Leu), cytoplasmic + 14 tRNA(Trp), cytoplasmic + 13 tRNA(Met), cytoplasmic + 10 tRNA(Cys), cytoplasmic + 6 tRNA(His), cytoplasmic + 29 tRNA(Tyr), cytoplasmic + 20 tRNA(Ala), cytoplasmic + 17 tRNA(Asn), cytoplasmic + 13 tRNA(Gln), cytoplasmic + 24 tRNA(Gly), cytoplasmic + 15 tRNA(Lys), cytoplasmic + 20 tRNA(Phe), cytoplasmic + 18 tRNA(Pro), cytoplasmic + 38 tRNA(Ser), cytoplasmic + 14 tRNA(Thr), cytoplasmic + 21 tRNA(Asp), cytoplasmic + KLMA 60040 peptide + 25 s_1583 + 19 s_1591  (cytoplasm)

15453. r_KLMA_60041_peptide_translation
   695 ATP + 1390 H2O + 695 GTP + 16 Val-tRNA(Val) + 22 Ile-tRNA(Ile) + 24 Leu-tRNA(Leu) + 7 Trp-tRNA(Trp) + 13 Met-tRNA(Met) + 5 Cys-tRNA(Cys) + 7 His-tRNA(His) + 11 Tyr-tRNA(Tyr) + 53 Ala-tRNA(Ala) + 13 Asn-tRNA(Asn) + 16 Gln-tRNA(Gln) + 18 Gly-tRNA(Gly) + 16 Lys-tRNA(Lys) + 16 Phe-tRNA(Phe) + 17 Pro-tRNA(Pro) + 32 Ser-tRNA(Ser) + 22 Thr-tRNA(Thr) + 13 Asp-tRNA(Asp) + 12 s_0428 + 14 s_0748 => 1390 H+ + 695 ADP + 1390 phosphate + 695 GDP + 16 tRNA(Val), cytoplasmic + 22 tRNA(Ile), cytoplasmic + 24 tRNA(Leu), cytoplasmic + 7 tRNA(Trp), cytoplasmic + 13 tRNA(Met), cytoplasmic + 5 tRNA(Cys), cytoplasmic + 7 tRNA(His), cytoplasmic + 11 tRNA(Tyr), cytoplasmic + 53 tRNA(Ala), cytoplasmic + 13 tRNA(Asn), cytoplasmic + 16 tRNA(Gln), cytoplasmic + 18 tRNA(Gly), cytoplasmic + 16 tRNA(Lys), cytoplasmic + 16 tRNA(Phe), cytoplasmic + 17 tRNA(Pro), cytoplasmic + 32 tRNA(Ser), cytoplasmic + 22 tRNA(Thr), cytoplasmic + 13 tRNA(Asp), cytoplasmic + KLMA 60041 peptide + 12 s_1583 + 14 s_1591  (cytoplasm)

15454. r_KLMA_60055_peptide_translation
   1021 ATP + 2042 H2O + 1021 GTP + 33 Val-tRNA(Val) + 59 Ile-tRNA(Ile) + 57 Leu-tRNA(Leu) + 18 Trp-tRNA(Trp) + 22 Met-tRNA(Met) + 11 Cys-tRNA(Cys) + 13 His-tRNA(His) + 27 Tyr-tRNA(Tyr) + 17 Ala-tRNA(Ala) + 24 Asn-tRNA(Asn) + 12 Gln-tRNA(Gln) + 19 Gly-tRNA(Gly) + 19 Lys-tRNA(Lys) + 48 Phe-tRNA(Phe) + 29 Pro-tRNA(Pro) + 21 Ser-tRNA(Ser) + 27 Thr-tRNA(Thr) + 9 Asp-tRNA(Asp) + 21 s_0428 + 24 s_0748 => 2042 H+ + 1021 ADP + 2042 phosphate + 1021 GDP + 33 tRNA(Val), cytoplasmic + 59 tRNA(Ile), cytoplasmic + 57 tRNA(Leu), cytoplasmic + 18 tRNA(Trp), cytoplasmic + 22 tRNA(Met), cytoplasmic + 11 tRNA(Cys), cytoplasmic + 13 tRNA(His), cytoplasmic + 27 tRNA(Tyr), cytoplasmic + 17 tRNA(Ala), cytoplasmic + 24 tRNA(Asn), cytoplasmic + 12 tRNA(Gln), cytoplasmic + 19 tRNA(Gly), cytoplasmic + 19 tRNA(Lys), cytoplasmic + 48 tRNA(Phe), cytoplasmic + 29 tRNA(Pro), cytoplasmic + 21 tRNA(Ser), cytoplasmic + 27 tRNA(Thr), cytoplasmic + 9 tRNA(Asp), cytoplasmic + KLMA 60055 peptide + 21 s_1583 + 24 s_1591  (cytoplasm)

15455. r_KLMA_60067_peptide_translation
   1241 ATP + 2482 H2O + 1241 GTP + 50 Val-tRNA(Val) + 45 Ile-tRNA(Ile) + 88 Leu-tRNA(Leu) + 5 Trp-tRNA(Trp) + 17 Met-tRNA(Met) + 8 Cys-tRNA(Cys) + 14 His-tRNA(His) + 32 Tyr-tRNA(Tyr) + 18 Ala-tRNA(Ala) + 30 Asn-tRNA(Asn) + 21 Gln-tRNA(Gln) + 23 Gly-tRNA(Gly) + 32 Lys-tRNA(Lys) + 34 Phe-tRNA(Phe) + 26 Pro-tRNA(Pro) + 48 Ser-tRNA(Ser) + 31 Thr-tRNA(Thr) + 23 Asp-tRNA(Asp) + 42 s_0428 + 33 s_0748 => 2482 H+ + 1241 ADP + 2482 phosphate + 1241 GDP + 50 tRNA(Val), cytoplasmic + 45 tRNA(Ile), cytoplasmic + 88 tRNA(Leu), cytoplasmic + 5 tRNA(Trp), cytoplasmic + 17 tRNA(Met), cytoplasmic + 8 tRNA(Cys), cytoplasmic + 14 tRNA(His), cytoplasmic + 32 tRNA(Tyr), cytoplasmic + 18 tRNA(Ala), cytoplasmic + 30 tRNA(Asn), cytoplasmic + 21 tRNA(Gln), cytoplasmic + 23 tRNA(Gly), cytoplasmic + 32 tRNA(Lys), cytoplasmic + 34 tRNA(Phe), cytoplasmic + 26 tRNA(Pro), cytoplasmic + 48 tRNA(Ser), cytoplasmic + 31 tRNA(Thr), cytoplasmic + 23 tRNA(Asp), cytoplasmic + KLMA 60067 peptide + 42 s_1583 + 33 s_1591  (cytoplasm)

15456. r_KLMA_60070_peptide_translation
   1443 ATP + 2886 H2O + 1443 GTP + 51 Val-tRNA(Val) + 43 Ile-tRNA(Ile) + 85 Leu-tRNA(Leu) + 16 Trp-tRNA(Trp) + 21 Met-tRNA(Met) + 9 Cys-tRNA(Cys) + 28 His-tRNA(His) + 22 Tyr-tRNA(Tyr) + 30 Ala-tRNA(Ala) + 31 Asn-tRNA(Asn) + 28 Gln-tRNA(Gln) + 30 Gly-tRNA(Gly) + 42 Lys-tRNA(Lys) + 38 Phe-tRNA(Phe) + 46 Pro-tRNA(Pro) + 64 Ser-tRNA(Ser) + 42 Thr-tRNA(Thr) + 32 Asp-tRNA(Asp) + 38 s_0428 + 25 s_0748 => 2886 H+ + 1443 ADP + 2886 phosphate + 1443 GDP + 51 tRNA(Val), cytoplasmic + 43 tRNA(Ile), cytoplasmic + 85 tRNA(Leu), cytoplasmic + 16 tRNA(Trp), cytoplasmic + 21 tRNA(Met), cytoplasmic + 9 tRNA(Cys), cytoplasmic + 28 tRNA(His), cytoplasmic + 22 tRNA(Tyr), cytoplasmic + 30 tRNA(Ala), cytoplasmic + 31 tRNA(Asn), cytoplasmic + 28 tRNA(Gln), cytoplasmic + 30 tRNA(Gly), cytoplasmic + 42 tRNA(Lys), cytoplasmic + 38 tRNA(Phe), cytoplasmic + 46 tRNA(Pro), cytoplasmic + 64 tRNA(Ser), cytoplasmic + 42 tRNA(Thr), cytoplasmic + 32 tRNA(Asp), cytoplasmic + KLMA 60070 peptide + 38 s_1583 + 25 s_1591  (cytoplasm)

15457. r_KLMA_60073_peptide_translation
   1211 ATP + 2422 H2O + 1211 GTP + 42 Val-tRNA(Val) + 38 Ile-tRNA(Ile) + 64 Leu-tRNA(Leu) + 15 Trp-tRNA(Trp) + 19 Met-tRNA(Met) + 9 Cys-tRNA(Cys) + 12 His-tRNA(His) + 21 Tyr-tRNA(Tyr) + 53 Ala-tRNA(Ala) + 21 Asn-tRNA(Asn) + 17 Gln-tRNA(Gln) + 44 Gly-tRNA(Gly) + 32 Lys-tRNA(Lys) + 38 Phe-tRNA(Phe) + 24 Pro-tRNA(Pro) + 50 Ser-tRNA(Ser) + 27 Thr-tRNA(Thr) + 24 Asp-tRNA(Asp) + 21 s_0428 + 34 s_0748 => 2422 H+ + 1211 ADP + 2422 phosphate + 1211 GDP + 42 tRNA(Val), cytoplasmic + 38 tRNA(Ile), cytoplasmic + 64 tRNA(Leu), cytoplasmic + 15 tRNA(Trp), cytoplasmic + 19 tRNA(Met), cytoplasmic + 9 tRNA(Cys), cytoplasmic + 12 tRNA(His), cytoplasmic + 21 tRNA(Tyr), cytoplasmic + 53 tRNA(Ala), cytoplasmic + 21 tRNA(Asn), cytoplasmic + 17 tRNA(Gln), cytoplasmic + 44 tRNA(Gly), cytoplasmic + 32 tRNA(Lys), cytoplasmic + 38 tRNA(Phe), cytoplasmic + 24 tRNA(Pro), cytoplasmic + 50 tRNA(Ser), cytoplasmic + 27 tRNA(Thr), cytoplasmic + 24 tRNA(Asp), cytoplasmic + KLMA 60073 peptide + 21 s_1583 + 34 s_1591  (cytoplasm)